metaCycRxns (SysBioChalmers/RAVEN): peptidoglycan maturation (meso-diaminopimelate containing)
Organism: an organism or community that the file does not name
12 reactions.

reaction | equation | compartment | EC | gene rule | PMID
RXN-16685 | CPD-17927 => GlcNAc-1,6-anhydro-MurNAc-(L-alanyl-gamma-D-glutamyl-meso-2,6-diaminopimeloyl-D-alanyl-D-alanine) pentapeptide + H+ + Bactoprenyl diphosphate | several | - | - | -
RXN-16659: peptidoglycan transpeptidase (Gram-negative bacteria) | CPD-17927 + CPD-17931 => a nascent peptidoglycan with D,D cross-links (meso-diaminopimelate containing) + D-Alanine | several | 3.4.16.4 | - | -
RXN-16689 | a nascent peptidoglycan with D,D cross-links (meso-diaminopimelate containing) => a mature peptidoglycan with D,D cross-links (meso-diaminopimelate containing) + H+ + Bactoprenyl diphosphate | several | - | - | -
RXN-16650 | GlcNAc-(1->4)-MurNAc-pentapeptide-diphosphoundecaprenol => Bactoprenyl diphosphate | several | 2.4.1.129 | - | -
RXN-16649 | CPD-17927 + H2O => CPD-17926 + D-Alanine | several | 3.4.16.4 | - | -
RXN-16687 | CPD-17926 => GlcNAc-1,6-anhydro-MurNAc-(L-alanyl-gamma-D-glutamyl-meso-2,6-diaminopimeloyl-D-alanine) tetrapeptide + H+ + Bactoprenyl diphosphate | several | - | - | -
RXN-16665 | CPD-17926 + Glycine => a nascent peptidoglycan with (L-alanyl-gamma-D-glutamyl-meso-2,6-diaminopimeloyl-glycine) tetrapeptide + D-Alanine | several | - | - | -
RXN-16691 | a nascent peptidoglycan with (L-alanyl-gamma-D-glutamyl-meso-2,6-diaminopimeloyl-glycine) tetrapeptide => a mature peptidoglycan with (L-alanyl-gamma-D-glutamyl-meso-2,6-diaminopimeloyl-glycine) tetrapeptide + H+ + Bactoprenyl diphosphate | several | - | - | -
RXN-16664 | CPD-17926 + H2O => a nascent peptidoglycan with (L-alanyl-gamma-D-glutamyl-meso-2,6-diaminopimelate) tripeptide + D-Alanine | several | 3.4.17.13 | - | -
RXN-16688 | a nascent peptidoglycan with (L-alanyl-gamma-D-glutamyl-meso-2,6-diaminopimelate) tripeptide => GlcNAc-1,6-anhydro-MurNAc- (L-alanyl-gamma-D-glutamyl-meso-2,6-diaminopimelate) tripeptide + H+ + Bactoprenyl diphosphate | several | - | - | -
RXN-16660 | CPD-17926 + CPD-17931 => a nascent peptidoglycan with L,D cross links (meso-diaminopimelate containing) + D-Alanine | several | - | - | -
RXN-16690 | a nascent peptidoglycan with L,D cross links (meso-diaminopimelate containing) => a mature peptidoglycan with L,D cross-links (meso-diaminopimelate containing) + H+ + Bactoprenyl diphosphate | several | - | - | -